One subsystem of AGORA2 Enterococcus faecium UAA1022, a genome-scale metabolic model of Enterococcus faecium UAA1022, version 2.01: 29 reactions and 38 genes.

1. 6-phospho-beta-glucosidase, EC 3.2.1.86
   H2O + Salicin 6-phosphate => 2-(Hydroxymethyl)phenol + D-Glucose 6-phosphate  (cytosol)
   Genes: U9S_RS14290 or U9S_RS12175 or U9S_RS13265 or U9S_RS12180

2. alpha-D-Glucose 6-phosphate ketol-isomerase, EC 5.3.1.9
   D-Glucose 6-phosphate <=> beta-D-glucose 6-phosphate  (cytosol)
   Genes: U9S_RS06590

3. beta-D-Glucose 6-phosphate ketol-isomerase, EC 5.3.1.9
   beta-D-glucose 6-phosphate <=> D-Fructose 6-phosphate  (cytosol)
   Genes: U9S_RS06590

4. Phosphofructokinase, EC 2.7.1.11
   ATP + D-Fructose 6-phosphate => ADP + D-Fructose 1,6-bisphosphate + H+  (cytosol)
   Genes: 1158548.3.1448_22.peg

5. Fructose-Bisphosphate Aldolase, EC 4.1.2.13
   D-Fructose 1,6-bisphosphate <=> Dihydroxyacetone phosphate + Glyceraldehyde 3-phosphate  (cytosol)
   Genes: 1158548.3.1675_5.peg or 1158548.3.276_5.peg or 1158548.3.335_5.peg

6. Triose-Phosphate Isomerase, EC 5.3.1.1
   Dihydroxyacetone phosphate <=> Glyceraldehyde 3-phosphate  (cytosol)
   Genes: 1158548.3.1897_45.peg or 1158548.3.277_45.peg

7. Glyceraldehyde-3-Phosphate Dehydrogenase, EC 1.2.1.12, 1.2.1.59
   Glyceraldehyde 3-phosphate + NAD+ + phosphate <=> 3-Phospho-D-glyceroyl phosphate + H+ + NADH  (cytosol)
   Genes: 1158548.3.1079_11.peg or 1158548.3.1899_11.peg

8. Phosphoglycerate Kinase, EC 2.7.2.3
   3-Phospho-D-glycerate + ATP <=> 3-Phospho-D-glyceroyl phosphate + ADP  (cytosol)
   Genes: 1158548.3.1898_30.peg

9. Fructose-Bisphosphatase, EC 3.1.3.11
   D-Fructose 1,6-bisphosphate + H2O => D-Fructose 6-phosphate + phosphate  (cytosol)
   Genes: 1158548.3.1927_9.peg

10. Glucose-6-Phosphate Isomerase, EC 5.3.1.9
   D-Glucose 6-phosphate <=> D-Fructose 6-phosphate  (cytosol)
   Genes: 1158548.3.671_27.peg

11. phosphoglucomutase, EC 5.4.2.2
   beta D-Glucose 1-phosphate <=> beta-D-glucose 6-phosphate  (cytosol)
   Genes: U9S_RS11510 or U9S_RS13190 or U9S_RS05615 or U9S_RS04970

12. Phosphoglucomutase, EC 5.4.2.2, 5.4.2.5, 5.4.2.8
   D-Glucose 1-phosphate <=> D-Glucose 6-phosphate  (cytosol)
   Genes: U9S_RS12165

13. Salicin 6 phosphate glucohydrolase, EC 3.2.1.86
   H2O + Salicin 6-phosphate => 2-(Hydroxymethyl)phenol + beta-D-glucose 6-phosphate  (cytosol)
   Genes: U9S_RS12175 or U9S_RS14290 or U9S_RS12180 or U9S_RS13265

14. Arbutin 6-phosphate glucohydrolase, EC 3.2.1.86
   Arbutin 6-phosphate + H2O => D-Glucose 6-phosphate + Hydroquinone  (cytosol)
   Genes: U9S_RS13265 or U9S_RS12180 or U9S_RS12175 or U9S_RS14290

15. Arbutin 6-phosphate glucohydrolase, EC 3.2.1.86
   Arbutin 6-phosphate + H2O => beta-D-glucose 6-phosphate + Hydroquinone  (cytosol)
   Genes: U9S_RS14290 or U9S_RS12175 or U9S_RS12180 or U9S_RS13265

16. Acetyl Coenzyme A Synthetase, EC 6.2.1.1
   Acetate + ATP + CoA => Acetyl-CoA + AMP + Diphosphate  (cytosol)

17. pyruvate dehydrogenase (dihydrolipoamide) reversible, EC 2.3.1.12
   S-Acetyldihydrolipoamide + CoA <=> Acetyl-CoA + dihydrolipoamide  (cytosol)
   Genes: U9S_RS08815

18. pyruvate dehydrogenase (dihydrolipoamide dehydrogenase), EC 1.8.1.4
   dihydrolipoamide + NAD+ => H+ + lipoamide + NADH  (cytosol)
   Genes: U9S_RS08810 or U9S_RS13690

19. alcohol dehydrogenase (ethanol), EC 1.1.1.1, 1.1.1.71
   Ethanol + NAD+ <=> Acetaldehyde + H+ + NADH  (cytosol)
   Genes: U9S_RS04170

20. 6-phospho-beta-glucosidase, EC 3.2.1.86
   6-Phospho-beta-D-glucosyl-(1,4)-D-glucose + H2O => D-Glucose 6-phosphate + D-glucose  (cytosol)
   Genes: U9S_RS12175 or U9S_RS14290 or U9S_RS13265 or U9S_RS12180

21. aldose 1-epimerase (glucose), reversible, EC 5.1.3.3
   beta D-glucose <=> D-glucose  (cytosol)
   Genes: U9S_RS05120 or U9S_RS04965 or U9S_RS13795

22. Hexokinase (D-Glucose:ATP), EC 2.7.1.1, 2.7.1.2
   ATP + D-glucose => ADP + D-Glucose 6-phosphate + H+  (cytosol)
   Genes: U9S_RS06710

23. Enolase, EC 4.2.1.11
   D-Glycerate 2-phosphate <=> H2O + Phosphoenolpyruvate  (cytosol)
   Genes: 1158548.3.1896_3.peg

24. Pyruvate Kinase, EC 2.7.1.40
   ADP + H+ + Phosphoenolpyruvate => ATP + Pyruvate  (cytosol)
   Genes: 1158548.3.1447_36.peg

25. L-Lactate Dehydrogenase, EC 1.1.1.27
   L-lactate + NAD+ <=> H+ + NADH + Pyruvate  (cytosol)
   Genes: U9S_RS08090 or U9S_RS06090

26. fructose-1-phosphate kinase, EC 2.7.1.56
   ATP + D-Fructose 1-phosphate => ADP + D-Fructose 1,6-bisphosphate + H+  (cytosol)
   Genes: unknown gene and U9S_RS07140

27. ATPD-glucose 6-phosphotransferase, EC 2.7.1.1
   ATP + beta D-glucose => ADP + beta-D-glucose 6-phosphate + H+  (cytosol)
   Genes: U9S_RS06710

28. Phosphofructokinase, EC 2.7.1.11
   ATP + D-Tagatose 6-phosphate => ADP + H+ + D-Tagatose 1,6-biphosphate  (cytosol)
   Genes: (unknown gene and U9S_RS07140) or U9S_RS10310

29. Phosphoglycerate Mutase, EC 5.4.2.1, 5.4.2.11, 5.4.2.12
   D-Glycerate 2-phosphate <=> 3-Phospho-D-glycerate  (cytosol)
   Genes: 1158548.3.2025_33.peg or 1158548.3.59_33.peg or 1158548.3.825_33.peg

Genes: U9S_RS14290, U9S_RS12175, U9S_RS13265, U9S_RS12180, U9S_RS04170, 1158548.3.1896_3.peg, 1158548.3.1675_5.peg, 1158548.3.276_5.peg, 1158548.3.335_5.peg, 1158548.3.1927_9.peg, U9S_RS07140, U9S_RS06590, U9S_RS05120, U9S_RS04965, U9S_RS13795, 1158548.3.1079_11.peg, 1158548.3.1899_11.peg, U9S_RS06710, U9S_RS08090, U9S_RS06090, U9S_RS08815, U9S_RS08810, U9S_RS13690, 1158548.3.1448_22.peg, U9S_RS10310, 1158548.3.671_27.peg, 1158548.3.1898_30.peg, 1158548.3.2025_33.peg, 1158548.3.59_33.peg, 1158548.3.825_33.peg, U9S_RS12165, U9S_RS11510, U9S_RS13190, U9S_RS05615, U9S_RS04970, 1158548.3.1447_36.peg, 1158548.3.1897_45.peg, 1158548.3.277_45.peg

Subsystem: Glycolysis/gluconeogenesis